EMBL GEMs Gardnerella vaginalis 409 05: Starch metabolism
Organism: Gardnerella vaginalis 409 05
3 reactions and 2 genes.
The model file names no subsystems; reactions are grouped by the subsystem or pathway that their identifiers have in BiGG, VMH, KEGG or MetaCyc, so a group may be only a fragment of its pathway.

reaction | equation | compartment | EC | gene rule | PMID
Starch hydrolysis by alpha-1,4-amylase and alpha-1,6 pullulanase | 499 H2O + Starch n=1200 repeat units (300 repeat units amylose, 900 repeat units amylopectin, corresponds to potatoe starch) => 100 D-Glucose + 100 Maltose + 300 Maltotriose | extracellular space | - | WP_012914057.1 and WP_012914544.1 | -
Amylose hydrolysis by alpha-1,4-amylase | 199 H2O + Amylose (n=300 repeat units, alpha-1,4-glc) => 100 D-Glucose + 100 Maltose | extracellular space | - | WP_012914544.1 | -
Pullulane hydrolysis by alpha-1,6 pullulanase and ? | 399 H2O + Pullulan (n=1200 repeat units, alpha-1,4 and alph-1,6 bounds) => 400 Maltotriose | extracellular space | - | WP_012914057.1 | -

Genes: WP_012914057.1, WP_012914544.1